Gut microbiome atlas model msp_0048: Primary bile acid biosynthesis
Organism: [Eubacterium] sp. CAG:38 (metagenomic species pangenome msp_0048)
10 reactions.
The model file names no subsystems; reactions are grouped by the subsystem or pathway that their identifiers have in BiGG, VMH, KEGG or MetaCyc, so a group may be only a fragment of its pathway.

1. Taurocholate amidohydrolase, EC 3.5.1.24
   H2O + Taurocholate ⇌ Taurine + Cholate  (cytosol)

2. chenodeoxycholoyltaurine amidohydrolase, EC 3.5.1.24, 3.5.1.74
   H2O + Taurochenodeoxycholate ⇌ Taurine + Chenodiol  (cytosol)

3. Glycochenodeoxycholate amidohydrolase, EC 3.5.1.24
   H2O + Glycochenodeoxycholate ⇌ Glycine + Chenodiol  (cytosol)

4. Glycocholate amidohydrolase, EC 3.5.1.24
   H2O + Glycocholate ⇌ Glycine + Cholate  (cytosol)

5. 7alpha-Hydroxy-5beta-cholestan-3-one:(acceptor), EC 1.3.1.3, 1.3.99.6
   NADPH + H+ + 7alpha-Hydroxycholest-4-en-3-one → NADP + 7alpha-Hydroxy-5beta-cholestan-3-one  (cytosol)

6. 3alpha,7alpha-Dihydroxy-5beta-cholestane:NAD+ oxidoreductase, EC 1.1.1.50, 1.1.1.53
   NADH + H+ + 7alpha-Hydroxy-5beta-cholestan-3-one → NAD + 5beta-Cholestane-3alpha,7alpha-diol  (cytosol)

7. 3alpha,7alpha-Dihydroxy-5beta-cholestane:NADP+ oxidoreductase, EC 1.1.1.50, 1.1.1.53
   NADPH + H+ + 7alpha-Hydroxy-5beta-cholestan-3-one → NADP + 5beta-Cholestane-3alpha,7alpha-diol  (cytosol)

8. 7alpha,12alpha-Dihydroxy-5beta-cholestan-3-one:(acceptor), EC 1.3.1.3, 1.3.99.6
   NADPH + H+ + 7alpha,12alpha-Dihydroxycholest-4-en-3-one → NADP + 7alpha,12alpha-Dihydroxy-5beta-cholestan-3-one  (cytosol)

9. 3alpha,7alpha,12alpha-Trihydroxy-5beta-cholestane:NAD+, EC 1.1.1.50, 1.1.1.53
   NADH + H+ + 7alpha,12alpha-Dihydroxy-5beta-cholestan-3-one → NAD + 3alpha,7alpha,12alpha-Trihydroxycoprostane  (cytosol)

10. 3alpha,7alpha,12alpha-Trihydroxy-5beta-cholestane:NADP+, EC 1.1.1.50, 1.1.1.53
   NADPH + H+ + 7alpha,12alpha-Dihydroxy-5beta-cholestan-3-one → NADP + 3alpha,7alpha,12alpha-Trihydroxycoprostane  (cytosol)